Carbon fixation pathways in prokaryotes in Sanguibacter keddieii (strain ATCC 51767 / DSM 10542 / NCFB 3025 / ST-74)
Subsystem of Path2Models BMID000000141078, a genome-scale metabolic model of Sanguibacter keddieii (strain ATCC 51767 / DSM 10542 / NCFB 3025 / ST-74). It holds 26 reactions and 51 genes.
The model assigns no subsystems; reactions are grouped by the KEGG pathway of their KEGG reaction, so a group may be only a fragment of its pathway. Arrows are two-way because the pipeline did not curate directions.

- ADP + phosphate + succinyl-CoA(5-) <=> CoA + succinate(2-) + ATP in the intracellular. Succinate:CoA ligase (ADP-forming) (EC 6.2.1.4, 6.2.1.5), encoded by Sked_28150 or Sked_28160. KEGG R00405.
- H(+) + succinate(2-) + FAD <=> H(+) + FADH2 + fumarate(2-) in the intracellular. Succinate:(acceptor) oxidoreductase (EC 1.3.5.1, 1.3.99.1), encoded by Sked_25800 or Sked_25810 or Sked_25820 or Sked_25830. KEGG R00408.
- H2O + fumarate(2-) <=> (S)-malate in the intracellular. (S)-malate hydro-lyase (fumarate-forming) (EC 4.2.1.2), encoded by Sked_26470 or MetaCyc_GHD3_2642_MONOMER. KEGG R01082.
- H(+) + NADH(2-) + oxaloacetate <=> NAD(+) + (S)-malate in the intracellular. (S)-malate:NAD+ oxidoreductase (EC 1.1.1.299, 1.1.1.37, 1.1.1.38), encoded by Sked_28070 or MetaCyc_GHD3_2802_MONOMER. KEGG R00342.
- succinyl-CoA(5-) + (S)-malate <=> (S)-malyl-CoA + succinate(2-) in the intracellular. succinyl-CoA:malate CoA-transferase (EC 2.8.3.-), encoded by Sked_28150 or Sked_28160. KEGG R00406.
- acetyl-CoA(4-) + glyoxylate <=> (S)-malyl-CoA in the intracellular. (3S)-3-carboxy-3-hydroxypropanoyl-CoA glyoxylate-lyase (acetyl-CoA-forming) (EC 4.1.3.24), no gene assigned. KEGG R00473.
- H(+) + NADH(2-) + (6R)-5,10-methylenetetrahydrofolate <=> 5-methyltetrahydrofolate(2-) + NAD(+) in the intracellular. 5-methyltetrahydrofolate:NAD+ oxidoreductase (EC 1.5.1.20), encoded by Sked_00590 or MetaCyc_GHD3_58_MONOMER. KEGG R07168.
- H2O + cis-aconitate(3-) <=> isocitrate(3-) in the intracellular. isocitrate hydro-lyase (cis-aconitate-forming) (EC 4.2.1.3), encoded by Sked_16250. KEGG R01900.
- CO(2) + 2-oxoglutarate + NADPH <=> NADP(+) + isocitrate(3-) in the intracellular. Isocitrate:NADP+ oxidoreductase (decarboxylating) (EC 1.1.1.42), encoded by Sked_37720. KEGG R00267.
- H(+) + 3-oxopropanoate + NADPH <=> NADP(+) + 3-hydroxypropanoate in the intracellular. 3-hydroxypropionate:NADP+ oxidoreductase (EC 1.1.1.-, 1.1.1.298), encoded by Sked_16880. KEGG R09289.
- (6R)-5,10-methylenetetrahydrofolate + NADP(+) <=> (6R)-5,10-methenyltetrahydrofolate + NADPH in the intracellular. 5,10-methylenetetrahydrofolate:NADP+ oxidoreductase (EC 1.5.1.5), encoded by Sked_27930 or MetaCyc_GHD3_2788_MONOMER. KEGG R01220.
- H2O + (6R)-5,10-methenyltetrahydrofolate <=> H(+) + 10-formyltetrahydrofolate(2-) in the intracellular. 5,10-Methenyltetrahydrofolate 5-hydrolase (decyclizing) (EC 3.5.4.9, 6.3.4.3), encoded by Sked_27930 or MetaCyc_GHD3_2788_MONOMER. KEGG R01655.
- ATP + formate + (6S)-5,6,7,8-tetrahydrofolate <=> 10-formyltetrahydrofolate(2-) + ADP + phosphate in the intracellular. Formate:tetrahydrofolate ligase (ADP-forming) (EC 3.5.4.9, 6.3.4.3), encoded by Sked_28110 or Sked_28120 or MetaCyc_GHD3_2788_MONOMER. KEGG R00943.
- H2O + cis-aconitate(3-) <=> citrate in the intracellular. citrate hydro-lyase (cis-aconitate-forming) (EC 4.2.1.3, 4.2.1.4), encoded by Sked_16250 or MetaCyc_GHD3_1622_MONOMER. KEGG R01325.
- CoA + citrate + ATP <=> acetyl-CoA(4-) + oxaloacetate + ADP + phosphate in the intracellular. acetyl-CoA:oxaloacetate C-acetyltransferase [(pro-S)-carboxymethyl-forming, ADP-phosphorylating] (EC 2.3.3.8, 4.1.3.6), encoded by Sked_25990. KEGG R00352.
- diphosphate(3-) + AMP + acetyl-CoA(4-) <=> CoA + acetate + ATP in the intracellular. Acetate:CoA ligase (AMP-forming) (EC 6.2.1.1), encoded by Sked_19340 or Sked_33450 or MetaCyc_GHD3_1930_MONOMER or MetaCyc_GHD3_3339_MONOMER. KEGG R00235.
- acetyl phosphate(2-) + ADP <=> acetate + ATP in the intracellular. ATP:acetate phosphotransferase (EC 2.7.2.1, 2.7.2.15), encoded by Sked_28510 or MetaCyc_GHD3_2846_MONOMER. KEGG R00315.
- CoA + acetoacetyl-CoA(4-) <=> 2 acetyl-CoA(4-) in the intracellular. Acetyl-CoA:acetyl-CoA C-acetyltransferase (EC 2.3.1.16, 2.3.1.9), encoded by Sked_34950. KEGG R00238.
- CoA + acetyl phosphate(2-) <=> acetyl-CoA(4-) + phosphate in the intracellular. acetyl-CoA:phosphate acetyltransferase (EC 2.3.1.8), encoded by Sked_28500 or MetaCyc_GHD3_2845_MONOMER. KEGG R00230.
- H(+) + malonyl-CoA(5-) + ADP + phosphate <=> acetyl-CoA(4-) + ATP + bicarbonate in the intracellular. Acetyl-CoA:carbon-dioxide ligase (ADP-forming) (EC 6.4.1.2), encoded by Sked_25500. KEGG R00742.
- pyruvate + ATP + bicarbonate <=> H(+) + oxaloacetate + ADP + phosphate in the intracellular. Pyruvate:carbon-dioxide ligase (ADP-forming) (EC 6.4.1.1), encoded by Sked_18300 or MetaCyc_GHD3_1826_MONOMER or MetaCyc_GHD3_2545_MONOMER. KEGG R00344.
- H(+) + oxaloacetate + phosphate <=> CO(2) + H2O + phosphoenolpyruvate in the intracellular. phosphate:oxaloacetate carboxy-lyase (adding phosphate;phosphoenolpyruvate-forming) (EC 4.1.1.31), encoded by Sked_30020 or Sked_06760. KEGG R00345.
- H(+) + CO(2) + reduced ferredoxin + acetyl-CoA(4-) <=> CoA + oxidized ferredoxin + pyruvate in the intracellular. pyruvate:ferredoxin 2-oxidoreductase (CoA-acetylating) (EC 1.2.7.-, 1.2.7.1), encoded by Sked_14140 or Sked_15470 or Sked_16330 or Sked_18830 or Sked_18840 or Sked_18850 or Sked_25570 or Sked_35850 or Sked_35860 or Sked_35870 or Sked_37510. KEGG R01196.
- 2 H(+) + CO(2) + 2 reduced ferredoxin + succinyl-CoA(5-) <=> CoA + 2 oxidized ferredoxin + 2-oxoglutarate in the intracellular. 2-oxoglutarate:ferredoxin oxidoreductase (decarboxylating) (EC 1.2.7.3), encoded by Sked_09540 or Sked_15460 or Sked_15470 or Sked_25570 or Sked_37510. KEGG R01197.
- H2O + pyruvate + ATP <=> 2 H(+) + AMP + phosphoenolpyruvate + phosphate in the intracellular. ATP:pyruvate,water phosphotransferase (EC 2.7.9.2), encoded by Sked_20690. KEGG R00199.
- H(+) + (S)-methylmalonyl-CoA(5-) + ADP + phosphate <=> ATP + bicarbonate + propionyl-CoA(4-) in the intracellular. Propanoyl-CoA:carbon-dioxide ligase (ADP-forming) (EC 6.4.1.3), encoded by Sked_25440. KEGG R01859.

Genes: Sked_19340, Sked_33450, MetaCyc_GHD3_1930_MONOMER, MetaCyc_GHD3_3339_MONOMER, Sked_28150, Sked_28160, Sked_26470, MetaCyc_GHD3_2642_MONOMER, Sked_16250, MetaCyc_GHD3_1622_MONOMER, Sked_28070, MetaCyc_GHD3_2802_MONOMER, Sked_18300, MetaCyc_GHD3_1826_MONOMER, MetaCyc_GHD3_2545_MONOMER, Sked_34950, Sked_16880, Sked_25440, Sked_28500, MetaCyc_GHD3_2845_MONOMER, Sked_28510, MetaCyc_GHD3_2846_MONOMER, Sked_37720, Sked_30020, Sked_06760, Sked_25800, Sked_25810, Sked_25820, Sked_25830, Sked_00590, MetaCyc_GHD3_58_MONOMER, Sked_27930, MetaCyc_GHD3_2788_MONOMER, Sked_25500, Sked_28110, Sked_28120, Sked_14140, Sked_15470, Sked_16330, Sked_18830, Sked_18840, Sked_18850, Sked_25570, Sked_35850, Sked_35860, Sked_35870, Sked_37510, Sked_25990, Sked_20690, Sked_09540, Sked_15460